Valine, leucine, and isoleucine metabolism in an organism or community that the file does not name
Subsystem of iAF1260 (Alef125/Biology), a genome-scale metabolic model of an organism or community that the file does not name. It holds 15 reactions.
The model file names no subsystems; reactions are grouped by the subsystem or pathway that their identifiers have in BiGG, VMH, KEGG or MetaCyc, so a group may be only a fragment of its pathway.

1. Acetolactate synthase, EC 2.2.1.6
   H+ + 2 Pyruvate -> (S)-2-Acetolactate + CO2  (cytosol)

2. Ketol-acid reductoisomerase (2,3-dihydroxy-3-methylbutanoate), EC 1.1.1.383, 1.1.1.86
   (R)-2,3-Dihydroxy-3-methylbutanoate + NADP+ <-> (S)-2-Acetolactate + H+ + NADPH  (cytosol)

3. Dihydroxy-acid dehydratase (2,3-dihydroxy-3-methylbutanoate), EC 4.2.1.9
   (R)-2,3-Dihydroxy-3-methylbutanoate -> 3-Methyl-2-oxobutanoate + H2O  (cytosol)

4. 2-isopropylmalate synthase, EC 2.3.3.13
   3-Methyl-2-oxobutanoate + Acetyl-CoA + H2O -> 3-Carboxy-3-hydroxy-4-methylpentanoate + CoA + H+  (cytosol)

5. 2-isopropylmalate hydratase, EC 4.2.1.33
   2-Isopropylmaleate + H2O <-> 3-Carboxy-3-hydroxy-4-methylpentanoate  (cytosol)

6. Valine transaminase, EC 2.6.1.42, 2.6.1.6
   2-Oxoglutarate + val-L <-> 3-Methyl-2-oxobutanoate + glu-L  (cytosol)

7. Isoleucine transaminase, EC 2.6.1.42
   2-Oxoglutarate + ile-L <-> (S)-3-Methyl-2-oxopentanoate + glu-L  (cytosol)

8. Leucine transaminase (irreversible), EC 2.6.1.42, 2.6.1.6, 2.6.1.67
   4-Methyl-2-oxopentanoate + glu-L -> 2-Oxoglutarate + leu-L  (cytosol)

9. 3-isopropylmalate dehydrogenase, EC 1.1.1.85
   3-Carboxy-2-hydroxy-4-methylpentanoate + NAD+ -> 3-Carboxy-4-methyl-2-oxopentanoate + H+ + NADH  (cytosol)

10. 2-Oxo-4-methyl-3-carboxypentanoate decarboxylation, EC 1.1.1.85
   3-Carboxy-4-methyl-2-oxopentanoate + H+ -> 4-Methyl-2-oxopentanoate + CO2  (cytosol)

11. 3-isopropylmalate dehydratase, EC 4.2.1.33
   3-Carboxy-2-hydroxy-4-methylpentanoate <-> 2-Isopropylmaleate + H2O  (cytosol)

12. L-threonine deaminase, EC 4.3.1.19
   thr-L -> 2-Oxobutanoate + Ammonium  (cytosol)

13. 2-aceto-2-hydroxybutanoate synthase, EC 2.2.1.6
   2-Oxobutanoate + H+ + Pyruvate -> (S)-2-Aceto-2-hydroxybutanoate + CO2  (cytosol)

14. Ketol-acid reductoisomerase (2-Acetolactate), EC 1.1.1.86
   (S)-2-Aceto-2-hydroxybutanoate + H+ + NADPH <-> (R)-2,3-Dihydroxy-3-methylpentanoate + NADP+  (cytosol)

15. Dihydroxy-acid dehydratase (2,3-dihydroxy-3-methylpentanoate), EC 4.2.1.9
   (R)-2,3-Dihydroxy-3-methylpentanoate -> (S)-3-Methyl-2-oxopentanoate + H2O  (cytosol)